One subsystem of 283734.2283 (emmamglass/PATHGENN), a genome-scale metabolic model of Staphylococcus pseudintermedius: 4 reactions and 6 genes.
The model file names no subsystems; reactions are grouped by the subsystem or pathway that their identifiers have in BiGG, VMH, KEGG or MetaCyc, so a group may be only a fragment of its pathway.
Gene identifiers with a prefix, such as efa:EF0111, appear to be sequence matches in KEGG and can belong to other species.

- 2-Phenyl-1,3-propanediol monocarbamate + NAD <-> 3-Carbamoyl-2-phenylpropionaldehyde + NADH + H+ in the cytosol. 2-phenyl-1,3-propanediol monocarbamate:NAD+ oxidoreductase (EC 1.1.1.1), encoded by efa:EF0111 or reh:H16_B1699 or std:SPPN_10495.
- 4-Hydroxy-5-phenyltetrahydro-1,3-oxazin-2-one + NAD -> 5-Phenyl-1,3-oxazinane-2,4-dione + NADH + H+ in the cytosol. 4-hydroxy-5-phenyltetrahydro-1,3-oxazin-2-one:NAD+ oxidoreductase (EC 1.1.1.1), encoded by efa:EF0111 or reh:H16_B1699 or std:SPPN_10495.
- Aldophosphamide + NADH + H+ <-> Alcophosphamide + NAD in the cytosol. alcophosphamide:NAD+ oxidoreductase (EC 1.1.1.1), encoded by efa:EF0111 or reh:H16_B1699 or std:SPPN_10495.
- GSH + Aldophosphamide <-> 4-Glutathionyl cyclophosphamide + H2O in the cytosol. 4-Glutathionyl Cyclophosphamide Hydrolase (EC 2.5.1.18), encoded by sas:SAS0873 or hsi:BOX17_13615 or abs:AZOBR_p1130155.

Genes: efa:EF0111, reh:H16_B1699, std:SPPN_10495, sas:SAS0873, hsi:BOX17_13615, abs:AZOBR_p1130155

Subsystem: Drug metabolism - cytochrome P450